Reactions with no subsystem in Mycobacterium abscessus 4S 0726 RB
Subsystem of AGORA2 Mycobacterium abscessus 4S 0726 RB, a genome-scale metabolic model of Mycobacterium abscessus 4S 0726 RB, version 2.01. It holds 1 reaction.

1. bio1
   0.0079397 10-Formyltetrahydrofolate + 0.0079397 2-Demethylmenaquinone 8 + 0.0079397 5-Methyltetrahydrofolate + 0.0079397 acyl carrier protein + 0.0018061 Peptidoglycan polymer (n subunits) + 0.0079397 Adenosylcobalamin + 0.0018061 Anteisoheptadecanoyllipoteichoic acid (n=24), linked, unsubstituted + 0.0018061 Anteisoheptadecanoyllipoteichoic acid (n=24), linked, N-acetyl-D-glucosamine + 0.0018061 Anteisoheptadecanoyllipoteichoic acid (n=24), linked, D-alanine substituted + 0.0018061 Anteisoheptadecanoyllipoteichoic acid (n=24), linked, glucose substituted + 0.26756 L-alanine + 0.0079397 S-Adenosyl-L-methionine + 0.1934 L-arginine + 0.14833 L-asparagine + 0.14833 L-aspartate + 41.2914 ATP + 0.0079397 calcium(2+) + 0.0079397 Chloride + 0.0085871 cardiolipin (tetraoctadecanoyl, n-C18:0) + 0.0085871 cardiolipin (14-methyl-hexadecanoyl, anteiso-C17) + 0.0085871 cardiolipin (15-methyl-hexadecanoyl, iso-C17) + 0.0079397 CoA + 0.0079397 Co2+ + 0.026124 CTP + 0.0079397 Cu2+ + 0.056954 L-cysteine + 0.0096193 dATP + 0.01725 dCTP + 0.01725 dGTP + DNA replication + 0.0096193 dTTP + 0.0079397 FAD + 0.0079397 Fe2+ + 0.0079397 Fe3+ + 0.261 L-glutamine + 0.261 L-glutamate + 0.40933 Glycine + 0.0018061 glycerol teichoic acid (n=45), linked, unsubstituted + 0.0018061 glycerol teichoic acid (n=45), linked, D-ala substituted + 0.0018061 glycerol teichoic acid (n=45), linked, glucose substituted + 0.0079397 Reduced glutathione + 0.042403 GTP + 41.257 H+ + 0.081948 L-histidine + 0.0018061 Isoheptadecanoyllipoteichoic acid (n=24), linked, unsubstituted + 0.0018061 Isoheptadecanoyllipoteichoic acid (n=24), linked, N-acetyl-D-glucosamine + 0.0018061 Isoheptadecanoyllipoteichoic acid (n=24), linked, D-alanine substituted + 0.0018061 Isoheptadecanoyllipoteichoic acid (n=24), linked, glucose substituted + 0.27043 L-isoleucine + 0.0079397 potassium + 0.34746 L-leucine + 0.3237 L-lysine + 0.1135 L-methionine + 0.0079397 magnesium + 0.0079397 Mn2+ + 0.0079397 Menaquinone 8 + 0.0079397 NAD+ + 0.0079397 NADP+ + 0.0085871 phosphatidylethanolamine (dioctadecanoyl, n-C18:0) + 0.0085871 Phosphatidylethanolamine (14-methyl-hexadecanoyl, anteiso-C17) + 0.0085871 Phosphatidylethanolamine (15-methyl-hexadecanoyl, iso-C17) + 0.0085871 Phosphatidylglycerol (dioctadecanoyl, n-C18:0) + 0.0085871 Phosphatidylglycerol (14-methyl-hexadecanoyl, anteiso-C17) + 0.0085871 Phosphatidylglycerol (15-methyl-hexadecanoyl, iso-C17) + 0.17619 L-phenylalanine + 0.0079397 Protoheme + 0.16103 L-proline + Protein biosynthesis + 0.0079397 Putrescine + 0.0079397 Pyridoxal 5-phosphate + 0.0079397 Ubiquinone-8 + 0.0079397 Riboflavin + RNA transcription + 0.21675 L-serine + 0.0079397 Siroheme + 0.0079397 sulfate + 0.0079397 Spermidine + 0.0018061 Stearoyllipoteichoic acid (n=24), linked, unsubstituted + 0.0018061 Stearoyllipoteichoic acid (n=24), linked, N-acetyl-D-glucosamine + 0.0018061 Stearoyllipoteichoic acid (n=24), linked, D-alanine substituted + 0.0018061 Stearoyllipoteichoic acid (n=24), linked, glucose substituted + 0.0018061 minor teichoic acid (acetylgalactosamine glucose phosphate, n=30) + 0.0079397 5,6,7,8-Tetrahydrofolate + 0.0079397 Thiamine diphosphate + 0.18684 L-threonine + 0.054496 L-tryptophan + 0.11104 L-tyrosine + 0.0018061 Undecaprenyl diphosphate + 0.028225 UTP + 0.30772 L-valine + 0.0079397 Zinc → 0.0072242 Peptidoglycan polymer (n-1 subunits) + 41.257 ADP + 0.0079397 apoprotein + Produced biomass + 0.0079397 Cobinamide + 0.0079397 5,6-Dimethylbenzimidazole + 45.354 H2O + 41.2491 phosphate + 0.18488 Diphosphate  (cytoplasm)